# Cardiolipin Biosynthesis CL(i-13:0/16:0/18:0/23:0) (SMP0235432)

Organism: Homo sapiens
Category: Metabolite Pathway / Metabolic

## Description
Cardiolipin (CL) is an important component of the inner mitochondrial membrane where it constitutes about 20% of the total lipid composition. It is essential for the optimal function of numerous enzymes that are involved in mitochondrial energy metabolism (Wikipedia). Cardiolipin biosynthesis occurs mainly in the mitochondria, but there also exists an alternative synthesis route for CDP-diacylglycerol that takes place in the endoplasmic reticulum. This second route may supplement this pathway. All membrane-localized enzymes are coloured dark green in the image. First, dihydroxyacetone phosphate (or glycerone phosphate) from glycolysis is used by the cytosolic enzyme glycerol-3-phosphate dehydrogenase [NAD(+)] to synthesize sn-glycerol 3-phosphate. Second, the mitochondrial outer membrane enzyme glycerol-3-phosphate acyltransferase esterifies an acyl-group to the sn-1 position of sn-glycerol 3-phosphate to form 1-acyl-sn-glycerol 3-phosphate (lysophosphatidic acid or LPA). Third, the enzyme 1-acyl-sn-glycerol-3-phosphate acyltransferase converts LPA into phosphatidic acid (PA or 1,2-diacyl-sn-glycerol 3-phosphate) by esterifying an acyl-group to the sn-2 position of the glycerol backbone. PA is then transferred to the inner mitochondrial membrane to continue cardiolipin synthesis. Fourth, magnesium-dependent phosphatidate cytidylyltransferase catalyzes the conversion of PA into CDP-diacylglycerol. Fifth, CDP-diacylglycerol--glycerol-3-phosphate 3-phosphatidyltransferase synthesizes phosphatidylglycerophosphate (PGP). Sixth, phosphatidylglycerophosphatase and protein-tyrosine phosphatase dephosphorylates PGP to form phosphatidylglycerol (PG). Last, cardiolipin synthase catalyzes the synthesis of cardiolipin by transferring a phosphatidyl group from a second CDP-diacylglycerol to PG. It requires a divalent metal cation cofactor.

## Reactions among these elements
1. Dihydroxyacetone phosphate + NADH => Glycerol 3-phosphate + NAD; catalyst: Glycerol-3-phosphate dehydrogenase [NAD(+)], cytoplasmic (GPD1)
2. Isotridecanoyl-CoA + Glycerol 3-phosphate => Coenzyme A + LysoPA(i-13:0/0:0); catalyst: Glycerol-3-phosphate acyltransferase (GPAM)

## Proteins
Glycerol-3-phosphate dehydrogenase [NAD(+)], cytoplasmic (GPD1, P21695); 1-Acyl-sn-glycerol-3-phosphate acyltransferase epsilon (AGPAT5, Q9NUQ2); Phosphatidate cytidylyltransferase 2 (CDS2, O95674); CDP-diacylglycerol--glycerol-3-phosphate 3-phosphatidyltransferase, mitochondrial (PGS1, Q32NB8); Phosphatidylglycerophosphatase and protein-tyrosine phosphatase 1 (PTPMT1, Q8WUK0); Cardiolipin synthase (CRLS1, Q9UJA2); Glycerol-3-phosphate acyltransferase

## Genes in the diagram
GPAM

## Metabolites
Coenzyme A; Cytidine monophosphate; Cytidine triphosphate; Dihydroxyacetone phosphate; Glycerol 3-phosphate; Hydrogen Ion; Isotridecanoyl-CoA; LysoPA(i-13:0/0:0); NAD; NADH; PG(16:0/16:0); Phosphate; Pyrophosphate; Water

## References
PMID 16678169, PMID 21173190, PMID 22409430, PMID 18238778, PMID 16460752, PMID 24549054, PMID 7772607, PMID 14702039, PMID 17974005